# Metabolic pathways - Xylophilus rhododendri (part 6 of 8)
KEGG pathway xyk01100
Organism: Xylophilus rhododendri (Prokaryotes > Bacteria > Betaproteobacteria > Xylophilus)
Derived from the reference map by orthology, which does not show that the pathway is active here.

Further reactions
  UDP-alpha-D-galactose <=> UDP-glucose. UDP-glucose <=> UDP-alpha-D-galactose (R00291, EC 5.1.3.2). Catalysed by UDP-glucose 4-epimerase: GT347_19870, galE (GT347_20640).
  2-Oxo-2,3-dihydrofuran-5-acetate <=> 3-Oxoadipate. 2-Oxo-2,3-dihydrofuran-5-acetate + H2O <=> 3-Oxoadipate (R02991, EC 3.1.1.24). Catalysed by 3-oxoadipate enol-lactonase: GT347_07400, GT347_23180.
  1-Acyl-sn-glycerol 3-phosphate <=> Phosphatidate. Phosphatidate + CoA <=> 1-Acyl-sn-glycerol 3-phosphate + Acyl-CoA (R02241, EC 2.3.1.51). Catalysed by 1-acyl-sn-glycerol-3-phosphate acyltransferase: GT347_09840, GT347_15620.
  (S)-1-Pyrroline-5-carboxylate <=> L-Proline. L-Proline + NAD+ <=> (S)-1-Pyrroline-5-carboxylate + NADH + H+ (R01248, EC 1.5.1.2). Catalysed by pyrroline-5-carboxylate reductase: GT347_15170.
  3-(Methylthio)propanoyl-CoA <=> 3-(Methylthio)acryloyl-CoA. 3-(Methylthio)propanoyl-CoA + Acceptor <=> 3-(Methylthio)acryloyl-CoA + Reduced acceptor (R11130, EC 1.3.99.41). Catalysed by 3-(methylsulfanyl)propanoyl-CoA dehydrogenase: GT347_07490.
  Prephenate <=> Phenylpyruvate. Prephenate <=> Phenylpyruvate + H2O + CO2 (R01373, EC 4.2.1.51). Catalysed by chorismate mutase / prephenate dehydratase: pheA.
  Phenylpyruvate <=> L-Phenylalanine. L-Phenylalanine + 2-Oxoglutarate <=> Phenylpyruvate + L-Glutamate (R00694, EC 2.6.1.1, 2.6.1.9). Catalysed by aspartate aminotransferase: GT347_11390, GT347_11450, GT347_16620, GT347_16740, GT347_22090, GT347_22365; histidinol-phosphate aminotransferase: GT347_02995, GT347_09455.
  L-Arogenate <=> L-Phenylalanine. L-Arogenate <=> L-Phenylalanine + H2O + CO2 (R00691, EC 4.2.1.51). Catalysed by chorismate mutase / prephenate dehydratase: pheA.
  Starch <=> D-Glucose 1-phosphate. Starch + Orthophosphate <=> Amylose + D-Glucose 1-phosphate (R02111, EC 2.4.1.1). Catalysed by glycogen phosphorylase: glgP (GT347_01005); 4-alpha-glucanotransferase: GT347_04780.
  Hexadecanoic acid <=> Palmitoyl-CoA. ATP + Hexadecanoic acid + CoA <=> AMP + Palmitoyl-CoA + Diphosphate (R01280, EC 6.2.1.3). Catalysed by long-chain-fatty-acid---CoA ligase: GT347_12295, GT347_13415.
  Ubiquinone + NADH + H+ => Ubiquinol + NAD+. Ubiquinone + NADH + H+ + 4 H+ <=> Ubiquinol + NAD+ + 4 H+ (R11945, EC 7.1.1.2). Catalysed by NADH-quinone oxidoreductase subunit A: ndhC (GT347_26185); NADH-quinone oxidoreductase subunit B: GT347_26190; NADH-quinone oxidoreductase subunit C: GT347_26195; NADH-quinone oxidoreductase subunit D: GT347_26200; NADH-quinone oxidoreductase subunit E: nuoE (GT347_26205); NADH-quinone oxidoreductase subunit F: nuoF (GT347_26210); NADH-quinone oxidoreductase subunit G: GT347_26215; NADH-quinone oxidoreductase subunit H: nuoH (GT347_26220); NADH-quinone oxidoreductase subunit I: nuoI (GT347_26225); NADH-quinone oxidoreductase subunit J: GT347_26230; NADH-quinone oxidoreductase subunit K: nuoK (GT347_26235); NADH-quinone oxidoreductase subunit L: nuoL (GT347_26240); NADH-quinone oxidoreductase subunit M: GT347_26245; NADH-quinone oxidoreductase subunit N: nuoN (GT347_26250).
  D-Ribose 5-phosphate <=> 5-Phospho-alpha-D-ribose 1-diphosphate. ATP + D-Ribose 5-phosphate <=> AMP + 5-Phospho-alpha-D-ribose 1-diphosphate (R01049, EC 2.7.6.1). Catalysed by ribose-phosphate pyrophosphokinase: prs (GT347_16495).
  Thiosulfate <=> Sulfate. Thiosulfate + 5 H2O + 8 Ferricytochrome c <=> 2 Sulfate + 8 Ferrocytochrome c + 10 H+ (R10151). Catalysed by sulfane dehydrogenase subunit SoxC: soxC (GT347_19100); S-disulfanyl-L-cysteine oxidoreductase SoxD: GT347_19105.
  Anthranilate <=> Catechol. Anthranilate + Oxygen + NADH + H+ <=> Catechol + Ammonia + CO2 + NAD+ (R00823, EC 1.14.12.1). Catalysed by anthranilate 1,2-dioxygenase large subunit: GT347_17935; anthranilate 1,2-dioxygenase small subunit: GT347_17940.
  Anthranilate <=> Catechol. Anthranilate + Oxygen + NADPH + H+ <=> Catechol + Ammonia + CO2 + NADP+ (R00825, EC 1.14.12.1). Catalysed by anthranilate 1,2-dioxygenase large subunit: GT347_17935; anthranilate 1,2-dioxygenase small subunit: GT347_17940.
  2-Oxoadipate <=> Glutaryl-CoA. 2-Oxoadipate + CoA + NAD+ <=> Glutaryl-CoA + CO2 + NADH + H+ (R01933, EC 1.2.1.-). Catalysed by dihydrolipoyl dehydrogenase: lpdA; 2-oxoglutarate dehydrogenase E2 component (dihydrolipoamide succinyltransferase): odhB.
  6-Deoxy-6-sulfo-D-fructose <=> 6-Deoxy-6-sulfo-D-fructose 1-phosphate. ATP + 6-Deoxy-6-sulfo-D-fructose <=> ADP + 6-Deoxy-6-sulfo-D-fructose 1-phosphate (R10970, EC 2.7.1.184). Catalysed by sulfofructose kinase: GT347_26050.
  Malonyl-[acyl-carrier protein] + Hexadecanoyl-[acp] <=> 3-Oxostearoyl-[acp]. Hexadecanoyl-[acp] + Malonyl-[acyl-carrier protein] <=> 3-Oxostearoyl-[acp] + Acyl-carrier protein + CO2 (R07762, EC 2.3.1.179). Catalysed by 3-oxoacyl-[acyl-carrier-protein] synthase II: fabF.
  3-Oxostearoyl-[acp] <=> (3R)-3-Hydroxyoctadecanoyl-[acyl-carrier protein]. 3-Oxostearoyl-[acp] + NADPH + H+ <=> (3R)-3-Hydroxyoctadecanoyl-[acyl-carrier protein] + NADP+ (R07763, EC 1.1.1.100). Catalysed by 3-oxoacyl-[acyl-carrier protein] reductase: GT347_07100, GT347_08290, fabG, GT347_08785, GT347_12370, GT347_17025, GT347_19855, GT347_22015, GT347_26815, GT347_26980.
  (3R)-3-Hydroxyoctadecanoyl-[acyl-carrier protein] <=> (2E)-Octadecenoyl-[acp]. (3R)-3-Hydroxyoctadecanoyl-[acyl-carrier protein] <=> (2E)-Octadecenoyl-[acp] + H2O (R07764, EC 2.3.1.-, 4.2.1.-). Catalysed by 3-hydroxyacyl-[acyl-carrier-protein] dehydratase: fabZ.
  (2E)-Octadecenoyl-[acp] <=> Octadecanoyl-[acyl-carrier protein]. (2E)-Octadecenoyl-[acp] + NADH + H+ <=> Octadecanoyl-[acyl-carrier protein] + NAD+ (R07765, EC 1.3.1.9). Catalysed by enoyl-[acyl-carrier protein] reductase I: fabI.
  Retinol <=> Retinal. Retinol + NAD+ <=> Retinal + NADH + H+ (R02124, EC 1.1.1.1). Catalysed by S-(hydroxymethyl)glutathione dehydrogenase / alcohol dehydrogenase: GT347_23365; alcohol dehydrogenase, propanol-preferring: GT347_21775.
  CoA <=> Acyl-carrier protein. CoA + Apo-[acyl-carrier protein] <=> Adenosine 3',5'-bisphosphate + Acyl-carrier protein (R01625, EC 2.7.8.7). Catalysed by holo-[acyl-carrier protein] synthase: GT347_08500, acpS (GT347_11635).
  Acetoacetyl-CoA <=> Acetoacetate. Succinyl-CoA + Acetoacetate <=> Succinate + Acetoacetyl-CoA (R00410, EC 2.8.3.5). Catalysed by 3-oxoacid CoA-transferase subunit A: GT347_00510; 3-oxoacid CoA-transferase subunit B: GT347_00505.
  Acetoacetyl-CoA <=> (S)-3-Hydroxybutanoyl-CoA. (S)-3-Hydroxybutanoyl-CoA + NADP+ <=> Acetoacetyl-CoA + NADPH + H+ (R01976, EC 1.1.1.157). Catalysed by 3-hydroxybutyryl-CoA dehydrogenase: GT347_10710, GT347_22230.
  (R)-3-Hydroxybutanoyl-CoA <=> Poly-beta-hydroxybutyrate. n (R)-3-Hydroxybutanoyl-CoA <=> Poly-beta-hydroxybutyrate + n CoA (R04254, EC 2.3.1.304). Catalysed by poly[(R)-3-hydroxyalkanoate] polymerase subunit PhaC: phaC (GT347_04120).
  (R)-3-((R)-3-Hydroxybutanoyloxy)butanoate <=> (R)-3-Hydroxybutanoate. (R)-3-((R)-3-Hydroxybutanoyloxy)butanoate + H2O <=> 2 (R)-3-Hydroxybutanoate (R00048, EC 3.1.1.22). Catalysed by hydroxybutyrate-dimer hydrolase: GT347_05230, GT347_24595.
  3-Oxopropanoate <=> beta-Alanine. L-Alanine + 3-Oxopropanoate <=> Pyruvate + beta-Alanine (R00907, EC 2.6.1.18). Catalysed by beta-alanine--pyruvate transaminase: GT347_11510, GT347_23100.
  3-Oxopropanoate <=> beta-Alanine. beta-Alanine + 2-Oxoglutarate <=> 3-Oxopropanoate + L-Glutamate (R00908, EC 2.6.1.19). Catalysed by 4-aminobutyrate aminotransferase: gabT; 4-aminobutyrate aminotransferase / (S)-3-amino-2-methylpropionate transaminase / 5-aminovalerate transaminase: GT347_17255.
  Propanoyl-CoA <=> 2-Methylacetoacetyl-CoA. Propanoyl-CoA + Acetyl-CoA <=> CoA + 2-Methylacetoacetyl-CoA (R00927, EC 2.3.1.16). Catalysed by acetyl-CoA acyltransferase: GT347_22325.
  L-Glutamate <=> L-Glutamine. L-Glutamine + H2O <=> L-Glutamate + Ammonia (R00256, EC 3.5.1.2, 3.5.1.38, 6.3.5.5). Catalysed by glutaminase: GT347_00570; carbamoyl-phosphate synthase large subunit: carB; carbamoyl-phosphate synthase small subunit: carA; glutamin-(asparagin-)ase: GT347_15600.
  L-Glutamate <=> D-Glutamate (R00260, EC 5.1.1.3). Catalysed by glutamate racemase: murI (GT347_23515).
  2-Oxoglutarate <=> L-Glutamate. 2 L-Glutamate + NADP+ <=> L-Glutamine + 2-Oxoglutarate + NADPH + H+ (R00114, EC 1.4.1.13). Catalysed by glutamate synthase (NADPH) large chain: GT347_09525; glutamate synthase (NADPH) small chain: gltD.
  L-Glutamate <=> (S)-1-Pyrroline-5-carboxylate. (S)-1-Pyrroline-5-carboxylate + NAD+ + 2 H2O <=> L-Glutamate + NADH + H+ (R00707, EC 1.2.1.88). Catalysed by RHH-type transcriptional regulator, proline utilization regulon repressor / proline dehydrogenase / delta 1-pyrroline-5-carboxylate dehydrogenase: putA.
  2-Oxoglutarate <=> L-Glutamate. L-Glutamate + NAD+ + H2O <=> 2-Oxoglutarate + Ammonia + NADH + H+ (R00243, EC 1.4.1.3). Catalysed by glutamate dehydrogenase (NAD(P)+): GT347_02865.
  Glyoxylate <=> Glycolate. Glycolate + NADP+ <=> Glyoxylate + NADPH + H+ (R00465, EC 1.1.1.79). Catalysed by glyoxylate/hydroxypyruvate reductase: GT347_04020, GT347_11300, GT347_13750, GT347_16610, GT347_24680.
  (4R)-4-Hydroxy-2-oxoglutarate <=> L-erythro-4-Hydroxyglutamate. L-erythro-4-Hydroxyglutamate + 2-Oxoglutarate <=> (4R)-4-Hydroxy-2-oxoglutarate + L-Glutamate (R05052, EC 2.6.1.1). Catalysed by aspartate aminotransferase: GT347_11390, GT347_11450, GT347_16620, GT347_16740, GT347_22090, GT347_22365.
  L-erythro-4-Hydroxyglutamate <=> L-1-Pyrroline-3-hydroxy-5-carboxylate. L-1-Pyrroline-3-hydroxy-5-carboxylate + NAD+ + 2 H2O <=> L-erythro-4-Hydroxyglutamate + NADH + H+ (R04444, EC 1.2.1.88). Catalysed by RHH-type transcriptional regulator, proline utilization regulon repressor / proline dehydrogenase / delta 1-pyrroline-5-carboxylate dehydrogenase: putA.
  L-erythro-4-Hydroxyglutamate <=> L-1-Pyrroline-3-hydroxy-5-carboxylate. L-1-Pyrroline-3-hydroxy-5-carboxylate + NADP+ + 2 H2O <=> L-erythro-4-Hydroxyglutamate + NADPH + H+ (R04445, EC 1.2.1.88). Catalysed by RHH-type transcriptional regulator, proline utilization regulon repressor / proline dehydrogenase / delta 1-pyrroline-5-carboxylate dehydrogenase: putA.
  L-erythro-4-Hydroxyglutamate <=> L-4-Hydroxyglutamate semialdehyde. L-erythro-4-Hydroxyglutamate + NADH + H+ <=> L-4-Hydroxyglutamate semialdehyde + NAD+ + H2O (R05051, EC 1.2.1.88). Catalysed by RHH-type transcriptional regulator, proline utilization regulon repressor / proline dehydrogenase / delta 1-pyrroline-5-carboxylate dehydrogenase: putA.
  Glyoxylate <=> Glycolate. Glycolate + Acceptor <=> Glyoxylate + Reduced acceptor (R00476, EC 1.1.99.14). Catalysed by glycolate dehydrogenase FAD-linked subunit: GT347_10485; glycolate dehydrogenase FAD-binding subunit: glcE; glycolate dehydrogenase iron-sulfur subunit: glcF.
  Glycine <=> L-2-Amino-3-oxobutanoic acid. Acetyl-CoA + Glycine <=> CoA + L-2-Amino-3-oxobutanoic acid (R00371, EC 2.3.1.29). Catalysed by glycine C-acetyltransferase: kbl (GT347_05115).
  Glycine <=> L-Threonine. L-Threonine <=> Glycine + Acetaldehyde (R00751, EC 4.1.2.48). Catalysed by threonine aldolase: GT347_11090.
  D-Threonine <=> Glycine. D-Threonine <=> Glycine + Acetaldehyde (R08195, EC 4.1.2.42). Catalysed by D-threonine aldolase: GT347_11700.
  alpha-Aminopropiononitrile <=> Alanine. alpha-Aminopropiononitrile + 2 H2O <=> Alanine + Ammonia (R03542, EC 3.5.5.1). Catalysed by nitrilase: GT347_24975.
  gamma-Amino-gamma-cyanobutanoate <=> Glutamate. gamma-Amino-gamma-cyanobutanoate + 2 H2O <=> Glutamate + Ammonia (R01887, EC 3.5.5.1). Catalysed by nitrilase: GT347_24975.
  L-Aspartate <=> D-Aspartate (R00491, EC 5.1.1.13). Catalysed by aspartate racemase: GT347_12375.
  Acetate <=> Acetyl adenylate. ATP + Acetate <=> Diphosphate + Acetyl adenylate (R00316, EC 6.2.1.1). Catalysed by acetyl-CoA synthetase: acs.
  Acetyl adenylate <=> Acetyl-CoA. Acetyl adenylate + CoA <=> AMP + Acetyl-CoA (R00236, EC 6.2.1.1). Catalysed by acetyl-CoA synthetase: acs.
  Acetaldehyde <=> Acetate. Acetaldehyde + NAD+ + H2O <=> Acetate + NADH + H+ (R00710, EC 1.2.1.3). Catalysed by aldehyde dehydrogenase (NAD+): GT347_06370, GT347_17840, GT347_24990.
  Acetaldehyde <=> Acetate. Acetaldehyde + NADP+ + H2O <=> Acetate + NADPH + H+ (R00711, EC 1.2.1.-). Catalysed by aldehyde dehydrogenase: GT347_23540.
  Acetaldehyde <=> Phosphonoacetaldehyde. Phosphonoacetaldehyde + H2O <=> Acetaldehyde + Orthophosphate (R00747, EC 3.11.1.1). Catalysed by phosphonoacetaldehyde hydrolase: GT347_25755.
  Pyruvate <=> (R)-Lactate. (R)-Lactate + 2 Ferricytochrome c <=> Pyruvate + 2 Ferrocytochrome c + 2 H+ (R00197, EC 1.1.2.4). Catalysed by D-lactate dehydrogenase (cytochrome): GT347_10720, GT347_13240.
  Acetyl phosphate <=> Acetate. Acetyl phosphate + H2O <=> Acetate + Orthophosphate (R00317, EC 3.6.1.7). Catalysed by acylphosphatase: GT347_15410.
  Pyruvate <=> Acetyl-CoA. Pyruvate + CoA + NAD+ <=> Acetyl-CoA + CO2 + NADH + H+ (R00209, EC 1.2.1.104). Catalysed by pyruvate dehydrogenase E1 component: aceE (GT347_03780); dihydrolipoyl dehydrogenase: lpdA; pyruvate dehydrogenase E2 component (dihydrolipoyllysine-residue acetyltransferase): aceF (GT347_03775).
  Pyruvate <=> L-Cysteine. L-Cysteine + H2O <=> Hydrogen sulfide + Pyruvate + Ammonia (R00782, EC 4.4.1.13). Catalysed by cysteine-S-conjugate beta-lyase: metC, GT347_26285.
  L-Cystine <=> Thiocysteine. L-Cystine + H2O <=> Pyruvate + Ammonia + Thiocysteine (R02408, EC 4.4.1.13). Catalysed by cysteine-S-conjugate beta-lyase: metC, GT347_26285.
  L-Cysteate <=> 3-Sulfopyruvate. L-Cysteate + 2-Oxoglutarate <=> 3-Sulfopyruvate + L-Glutamate (R02433, EC 2.6.1.1). Catalysed by aspartate aminotransferase: GT347_11390, GT347_11450, GT347_16620, GT347_16740, GT347_22090, GT347_22365.
  D-Alanine <=> D-Alanyl-D-alanine. ATP + 2 D-Alanine <=> ADP + Orthophosphate + D-Alanyl-D-alanine (R01150, EC 6.3.2.4). Catalysed by D-alanine-D-alanine ligase: ddlA (GT347_06975), GT347_18260.
  Pyruvate <=> Mercaptopyruvate. Mercaptopyruvate + Thioredoxin <=> Hydrogen sulfide + Pyruvate + Thioredoxin disulfide (R03105, EC 2.8.1.2). Catalysed by thiosulfate/3-mercaptopyruvate sulfurtransferase: GT347_10750.
  Pyruvate <=> Acetate. Pyruvate + Ubiquinone + H2O <=> Acetate + Ubiquinol + CO2 (R03145, EC 1.2.5.1). Catalysed by pyruvate dehydrogenase (quinone): GT347_02450.
  3-Sulfinylpyruvate <=> 3-Sulfino-L-alanine. 3-Sulfino-L-alanine + 2-Oxoglutarate <=> 3-Sulfinylpyruvate + L-Glutamate (R02619, EC 2.6.1.1). Catalysed by aspartate aminotransferase: GT347_11390, GT347_11450, GT347_16620, GT347_16740, GT347_22090, GT347_22365.
  L-Cysteine + [Enzyme]-cysteine <=> [Enzyme]-S-sulfanylcysteine. [Enzyme]-cysteine + L-Cysteine <=> [Enzyme]-S-sulfanylcysteine + L-Alanine (R07460, EC 2.8.1.7). Catalysed by cysteine desulfurase: GT347_03940.
  Mercaptopyruvate <=> L-Cysteine. L-Cysteine + 2-Oxoglutarate <=> Mercaptopyruvate + Glutamate (R00896, EC 2.6.1.1). Catalysed by aspartate aminotransferase: GT347_11390, GT347_11450, GT347_16620, GT347_16740, GT347_22090, GT347_22365.
  Phosphoenolpyruvate <=> Pyruvate. Nucleoside triphosphate + Pyruvate <=> NDP + Phosphoenolpyruvate (R02320, EC 2.7.1.40). Catalysed by pyruvate kinase: pyk.
  Oxaloacetate <=> L-Aspartate. L-Aspartate + H2O + Oxygen <=> Oxaloacetate + Ammonia + Hydrogen peroxide (R00357, EC 1.4.3.16). Catalysed by L-aspartate oxidase: nadB.
  Glyoxylate <=> Glycolate. Glycolate + NAD+ <=> Glyoxylate + NADH + H+ (R00717, EC 1.1.1.29). Catalysed by glycerate dehydrogenase: GT347_17095.
  2-Oxoglutarate <=> Succinyl-CoA. 2-Oxoglutarate + CoA + NAD+ <=> Succinyl-CoA + CO2 + NADH + H+ (R08549, EC 1.2.1.105). Catalysed by 2-oxoglutarate dehydrogenase E1 component: GT347_23870; dihydrolipoyl dehydrogenase: lpdA; 2-oxoglutarate dehydrogenase E2 component (dihydrolipoamide succinyltransferase): odhB.
  D-Glutamate <=> D-Glutamine. D-Glutamine + H2O <=> D-Glutamate + Ammonia (R01579, EC 3.5.1.2, 3.5.1.38). Catalysed by glutaminase: GT347_00570; glutamin-(asparagin-)ase: GT347_15600.
  (3S)-Citramalyl-CoA <=> Itaconyl-CoA. (3S)-Citramalyl-CoA <=> Itaconyl-CoA + H2O (R02491, EC 4.2.1.56). Catalysed by itaconyl-CoA hydratase: GT347_03980.
  (3S)-Citramalyl-CoA <=> (S)-2-Methylmalate. Succinyl-CoA + (S)-2-Methylmalate <=> Succinate + (3S)-Citramalyl-CoA (R03154, EC 2.8.3.22). Catalysed by itaconate CoA-transferase: GT347_01935, GT347_12550.
  5'-Methylthioadenosine <=> 5'-S-Methyl-5'-thioinosine. 5'-Methylthioadenosine + H2O <=> 5'-S-Methyl-5'-thioinosine + Ammonia (R09660, EC 3.5.4.31). Catalysed by 5-methylthioadenosine/S-adenosylhomocysteine deaminase: GT347_05535, GT347_07235.
  Succinate semialdehyde <=> 2,4-Dihydroxyhept-2-enedioate. Succinate semialdehyde + Pyruvate <=> 2,4-Dihydroxyhept-2-enedioate (R01647, EC 4.1.2.52). Catalysed by 4-hydroxy-2-oxoheptanedioate aldolase: GT347_15490, GT347_24185, hpaI (GT347_24625), GT347_26000.
  4-Hydroxybutanoic acid <=> Succinate semialdehyde. 4-Hydroxybutanoic acid + NAD+ <=> Succinate semialdehyde + NADH + H+ (R01644, EC 1.1.1.61). Catalysed by 4-hydroxybutyrate dehydrogenase: GT347_24120.
  2-Methylpropanoyl-CoA <=> 2-Methylprop-2-enoyl-CoA. 2-Methylpropanoyl-CoA + Acceptor <=> 2-Methylprop-2-enoyl-CoA + Reduced acceptor (R02661, EC 1.3.8.7). Catalysed by acyl-CoA dehydrogenase: GT347_01940, GT347_05420, GT347_11625, GT347_25420.
  2-Methylprop-2-enoyl-CoA <=> (S)-3-Hydroxyisobutyryl-CoA. 2-Methylprop-2-enoyl-CoA + H2O <=> (S)-3-Hydroxyisobutyryl-CoA (R04224, EC 4.2.1.17). Catalysed by enoyl-CoA hydratase: GT347_16565.
  (S)-3-Hydroxyisobutyrate <=> (S)-Methylmalonate semialdehyde. (S)-3-Hydroxyisobutyrate + NAD+ <=> (S)-Methylmalonate semialdehyde + NADH + H+ (R05066, EC 1.1.1.31). Catalysed by 3-hydroxyisobutyrate dehydrogenase: GT347_02315, GT347_11195, mmsB (GT347_16570), GT347_17010, GT347_17845.
  (S)-Methylmalonate semialdehyde <=> Propanoyl-CoA. (S)-Methylmalonate semialdehyde + CoA + NAD+ <=> Propanoyl-CoA + CO2 + NADH + H+ (R00935, EC 1.2.1.27). Catalysed by malonate-semialdehyde dehydrogenase (acetylating) / methylmalonate-semialdehyde dehydrogenase: mmsA.
  (S)-Methylmalonate semialdehyde <=> Methylmalonate. (S)-Methylmalonate semialdehyde + NAD+ + H2O <=> Methylmalonate + NADH + H+ (R03869, EC 1.2.1.3). Catalysed by aldehyde dehydrogenase (NAD+): GT347_06370, GT347_17840, GT347_24990.
  (S)-Methylmalonate semialdehyde <=> L-3-Aminoisobutanoate. L-Alanine + (S)-Methylmalonate semialdehyde <=> Pyruvate + L-3-Aminoisobutanoate (R04187, EC 2.6.1.18). Catalysed by beta-alanine--pyruvate transaminase: GT347_11510, GT347_23100.
  (S)-Methylmalonate semialdehyde <=> L-3-Aminoisobutanoate. L-3-Aminoisobutanoate + 2-Oxoglutarate <=> (S)-Methylmalonate semialdehyde + L-Glutamate (R04188, EC 2.6.1.22). Catalysed by 4-aminobutyrate aminotransferase / (S)-3-amino-2-methylpropionate transaminase / 5-aminovalerate transaminase: GT347_17255.
  (9Z,12Z,15Z)-Octadecatrienoic acid <=> Phosphatidylcholine. Phosphatidylcholine + H2O <=> 1-Acyl-sn-glycero-3-phosphocholine + (9Z,12Z,15Z)-Octadecatrienoic acid (R07859, EC 3.1.1.4). Catalysed by phospholipase A1/A2: GT347_10530.
  (9Z,12Z,15Z)-Octadecatrienoic acid <=> Phosphatidylcholine. Phosphatidylcholine + H2O <=> 2-Acyl-sn-glycero-3-phosphocholine + (9Z,12Z,15Z)-Octadecatrienoic acid (R07860, EC 3.1.1.32). Catalysed by phospholipase A1/A2: GT347_10530.
  D-Phenylalanine <=> Phenylpyruvate. D-Phenylalanine + H2O + Quinone <=> Phenylpyruvate + Ammonia + Hydroquinone (R01374, EC 1.4.5.1). Catalysed by D-amino-acid dehydrogenase: GT347_03155, GT347_05270, GT347_11790, GT347_24875.
  Phenylpyruvate <=> 2-Hydroxyphenylacetate. Phenylpyruvate + Oxygen <=> 2-Hydroxyphenylacetate + CO2 (R01372, EC 1.13.11.27). Catalysed by 4-hydroxyphenylpyruvate dioxygenase: hppD.
  2-Phenylacetamide <=> Phenylacetic acid. 2-Phenylacetamide + H2O <=> Phenylacetic acid + Ammonia (R02540, EC 3.5.1.4). Catalysed by amidase: GT347_01615, GT347_04030, GT347_11305, GT347_11695.
  3-Fumarylpyruvate <=> Fumarate + Pyruvate. 3-Fumarylpyruvate + H2O <=> Fumarate + Pyruvate (R01085, EC 3.7.1.20). Catalysed by fumarylpyruvate hydrolase: GT347_00870, GT347_04140, GT347_24760.
  L-Phenylalanine <=> 2-Phenylacetamide. L-Phenylalanine + Oxygen <=> 2-Phenylacetamide + CO2 (R00698, EC 1.11.1.21). Catalysed by catalase-peroxidase: katG (GT347_16985).
  L-Phenylalanine <=> Phenethylamine. L-Phenylalanine <=> Phenethylamine + CO2 (R00699, EC 4.1.1.28). Catalysed by aromatic-L-amino-acid/L-tryptophan decarboxylase: GT347_02115.
  L-Phenylalanine <=> L-Tyrosine. Tetrahydrobiopterin + L-Phenylalanine + Oxygen <=> Dihydrobiopterin + L-Tyrosine + H2O (R01795, EC 1.14.16.1). Catalysed by phenylalanine-4-hydroxylase: GT347_22255.
  4-Coumaryl alcohol <=> p-Hydroxyphenyl lignin (R04007, EC 1.11.1.21). Catalysed by catalase-peroxidase: katG.
  Coniferyl alcohol <=> Guaiacyl lignin (R02596, EC 1.11.1.21). Catalysed by catalase-peroxidase: katG.
  Sinapyl alcohol <=> Syringyl lignin (R03919, EC 1.11.1.21). Catalysed by catalase-peroxidase: katG.
  Itaconate <=> Itaconyl-CoA. ATP + Itaconate + CoA <=> ADP + Orthophosphate + Itaconyl-CoA (R02404, EC 6.2.1.5). Catalysed by succinyl-CoA synthetase alpha subunit: sucD; succinyl-CoA synthetase beta subunit: sucC.
  Itaconate <=> Itaconyl-CoA. Succinyl-CoA + Itaconate <=> Succinate + Itaconyl-CoA (R02407, EC 2.8.3.-). Catalysed by itaconate CoA-transferase: GT347_01935, GT347_12550.
  GTP <=> Guanosine 3'-diphosphate 5'-triphosphate. ATP + GTP <=> AMP + Guanosine 3'-diphosphate 5'-triphosphate (R00429, EC 2.7.6.5). Catalysed by GTP pyrophosphokinase: GT347_02775; GTP diphosphokinase / guanosine-3',5'-bis(diphosphate) 3'-diphosphatase: GT347_07355.
  Guanosine 3'-diphosphate 5'-triphosphate <=> Guanosine 3',5'-bis(diphosphate). Guanosine 3'-diphosphate 5'-triphosphate + H2O <=> Guanosine 3',5'-bis(diphosphate) + Orthophosphate (R03409, EC 3.6.1.11, 3.6.1.40). Catalysed by exopolyphosphatase / guanosine-5'-triphosphate,3'-diphosphate pyrophosphatase: GT347_02505.
  Guanosine 3',5'-bis(diphosphate) <=> GDP. Guanosine 3',5'-bis(diphosphate) + H2O <=> GDP + Diphosphate (R00336, EC 3.1.7.2). Catalysed by GTP diphosphokinase / guanosine-3',5'-bis(diphosphate) 3'-diphosphatase: GT347_07355.
  GDP <=> GTP. GTP + Pyruvate <=> GDP + Phosphoenolpyruvate (R00430, EC 2.7.1.40). Catalysed by pyruvate kinase: pyk.
  GTP <=> 3',5'-Cyclic GMP. GTP <=> 3',5'-Cyclic GMP + Diphosphate (R00434, EC 4.6.1.1). Catalysed by adenylate cyclase: GT347_02380, GT347_06220, GT347_13930.
  Xanthosine 5'-phosphate <=> Xanthosine. Xanthosine 5'-phosphate + H2O <=> Xanthosine + Orthophosphate (R02719, EC 3.1.3.5). Catalysed by 5'-nucleotidase: GT347_07545; 5'/3'-nucleotidase: surE; 5'-nucleotidase / UDP-sugar diphosphatase: GT347_12875.
  Xanthosine <=> Xanthine. Xanthosine + Orthophosphate <=> Xanthine + alpha-D-Ribose 1-phosphate (R02297, EC 2.4.2.1). Catalysed by purine/pyrimidine-nucleoside phosphorylase: GT347_08475.
  dGTP <=> dGMP. dGTP + H2O <=> dGMP + Diphosphate (R01855, EC 3.6.1.-). Catalysed by XTP/dITP diphosphohydrolase: rdgB (GT347_07320).
  dGTP <=> Deoxyguanosine. dGTP + H2O <=> Deoxyguanosine + Triphosphate (R01856, EC 3.1.5.1). Catalysed by dGTPase: GT347_09560.
  Deoxyguanosine <=> dGMP. dGMP + H2O <=> Deoxyguanosine + Orthophosphate (R01968, EC 3.1.3.5). Catalysed by 5'-nucleotidase: GT347_07545; 5'/3'-nucleotidase: surE; 5'-nucleotidase / UDP-sugar diphosphatase: GT347_12875.
  Dihydrofolate <=> Folate. Dihydrofolate + NAD+ <=> Folate + NADH + H+ (R02235, EC 1.5.1.3). Catalysed by dihydrofolate reductase: GT347_19745.
  Folate <=> Tetrahydrofolate. Tetrahydrofolate + 2 NAD+ <=> Folate + 2 NADH + 2 H+ (R00937, EC 1.5.1.3). Catalysed by dihydrofolate reductase: GT347_19745.
  Tetrahydrofolate <=> 10-Formyltetrahydrofolate. 10-Formyltetrahydrofolate + H2O <=> Formate + Tetrahydrofolate (R00944, EC 3.5.1.10). Catalysed by formyltetrahydrofolate deformylase: purU (GT347_14785).
  Folinic acid <=> 5,10-Methenyltetrahydrofolate. ATP + Folinic acid + H+ <=> ADP + Orthophosphate + 5,10-Methenyltetrahydrofolate (R02301, EC 6.3.3.2). Catalysed by 5-formyltetrahydrofolate cyclo-ligase: GT347_17205.
  Tetrahydrofolate <=> 10-Formyltetrahydrofolate. L-Methionyl-tRNA + 10-Formyltetrahydrofolate <=> Tetrahydrofolate + N-Formylmethionyl-tRNA (R03940, EC 2.1.2.9). Catalysed by methionyl-tRNA formyltransferase: GT347_12455, GT347_21545.
  Tetrahydrofolate <=> 5,10-Methenyltetrahydrofolate. 5'-Phosphoribosylglycinamide + 5,10-Methenyltetrahydrofolate + H2O <=> 5'-Phosphoribosyl-N-formylglycinamide + Tetrahydrofolate (R04326, EC 2.1.2.2). Catalysed by phosphoribosylglycinamide formyltransferase 1: GT347_21165.
  Folate <=> Tetrahydrofolate. Tetrahydrofolate + 2 NADP+ <=> Folate + 2 NADPH + 2 H+ (R00940, EC 1.5.1.3). Catalysed by dihydrofolate reductase: GT347_19745.
  Dihydrofolate <=> Folate. Dihydrofolate + NADP+ <=> Folate + NADPH + H+ (R02236, EC 1.5.1.3). Catalysed by dihydrofolate reductase: GT347_19745.
  L-Methionine <=> Methanethiol. O-Acetyl-L-homoserine + Methanethiol <=> L-Methionine + Acetate (R00651, EC 2.5.1.49). Catalysed by O-acetylhomoserine (thiol)-lyase: GT347_24395.
  Thiosulfate <=> Sulfite. Thiosulfate + Cyanide ion <=> Sulfite + Thiocyanate (R01931, EC 2.8.1.1). Catalysed by thiosulfate/3-mercaptopyruvate sulfurtransferase: GT347_10750.
  P1,P4-Bis(5'-adenosyl)tetraphosphate <=> ADP. P1,P4-Bis(5'-adenosyl)tetraphosphate + H2O <=> 2 ADP (R00125, EC 3.6.1.41). Catalysed by bis(5'-nucleosyl)-tetraphosphatase (symmetrical): GT347_08735.
  AMP <=> Adenine. AMP + H2O <=> Adenine + D-Ribose 5-phosphate (R00182, EC 3.2.2.4). Catalysed by AMP nucleosidase: GT347_10680.
  AMP <=> Adenosine. ATP + Adenosine <=> ADP + AMP (R00185, EC 2.7.1.20). Catalysed by adenosine kinase: GT347_18625.
  Adenosine <=> Adenine. Adenosine + Orthophosphate <=> Adenine + alpha-D-Ribose 1-phosphate (R01561, EC 2.4.2.1). Catalysed by purine-nucleoside/S-methyl-5'-thioadenosine phosphorylase / adenosine deaminase: pgeF; purine/pyrimidine-nucleoside phosphorylase: GT347_08475.
  ATP <=> 3',5'-Cyclic AMP. ATP <=> 3',5'-Cyclic AMP + Diphosphate (R00089, EC 4.6.1.1). Catalysed by adenylate cyclase: GT347_02380, GT347_06220, GT347_13930.
  3',5'-Cyclic AMP <=> AMP. 3',5'-Cyclic AMP + H2O <=> AMP (R00191, EC 3.1.4.53). Catalysed by 3',5'-cyclic-AMP phosphodiesterase: GT347_18095.
  dATP <=> dADP. dATP + Pyruvate <=> dADP + Phosphoenolpyruvate (R01138, EC 2.7.1.40). Catalysed by pyruvate kinase: pyk.
  dADP <=> dAMP. ATP + dAMP <=> ADP + dADP (R01547, EC 2.7.4.3). Catalysed by adenylate kinase: GT347_04275.
  dAMP <=> Deoxyadenosine. dAMP + H2O <=> Deoxyadenosine + Orthophosphate (R02088, EC 3.1.3.5). Catalysed by 5'-nucleotidase: GT347_07545; 5'/3'-nucleotidase: surE; 5'-nucleotidase / UDP-sugar diphosphatase: GT347_12875.
  Methanesulfonic acid <=> Sulfite. Methanesulfonic acid + Reduced FMN + Oxygen <=> FMN + Sulfite + H2O + Formaldehyde (R10206, EC 1.14.14.34, 1.14.14.5). Catalysed by FMN reductase: msuE (GT347_26840).
  Cob(I)yrinate a,c diamide <=> Adenosyl cobyrinate a,c diamide. Cob(I)yrinate a,c diamide + ATP <=> Adenosyl cobyrinate a,c diamide + Triphosphate (R05220, EC 2.5.1.17). Catalysed by cob(I)alamin adenosyltransferase: cobO.
  Hypoxanthine <=> Adenine. Adenine + H2O <=> Hypoxanthine + Ammonia (R01244, EC 3.5.4.2). Catalysed by adenine deaminase: GT347_08780.
  IMP <=> GMP. IMP + Ammonia + NADP+ <=> GMP + NADPH + H+ (R01134, EC 1.7.1.7). Catalysed by GMP reductase: GT347_22650.
  Dimethylallyl diphosphate <=> tRNA containing 6-isopentenyladenosine. Dimethylallyl diphosphate + tRNA adenine <=> Diphosphate + tRNA containing 6-isopentenyladenosine (R01122, EC 2.5.1.75). Catalysed by tRNA dimethylallyltransferase: miaA (GT347_04615).
  3-Methyl-2-oxobutanoic acid <=> L-Valine. L-Valine + Pyruvate <=> 3-Methyl-2-oxobutanoic acid + L-Alanine (R01215, EC 2.6.1.66). Catalysed by alanine-synthesizing transaminase: GT347_00715, GT347_23810.
  D-Fructose 1-phosphate <=> Glycerone phosphate. D-Fructose 1-phosphate <=> Glycerone phosphate + D-Glyceraldehyde (R02568, EC 4.1.2.13). Catalysed by fructose-bisphosphate aldolase, class II: GT347_13625.
  D-Mannose <=> D-Mannose 6-phosphate. Protein N(pi)-phospho-L-histidine + D-Mannose <=> Protein histidine + D-Mannose 6-phosphate (R02630, EC 2.7.1.191). Catalysed by mannose PTS system EIIA component: GT347_14505.
  beta-D-Glucose <=> beta-D-Glucose 6-phosphate. ATP + beta-D-Glucose <=> ADP + beta-D-Glucose 6-phosphate (R01600, EC 2.7.1.2). Catalysed by glucokinase: GT347_10560.
  CTP <=> CMP. CTP + H2O <=> CMP + Diphosphate (R00515, EC 3.6.1.-). Catalysed by nucleoside triphosphate pyrophosphatase: GT347_03380.
  CMP <=> Cytidine. CMP + H2O <=> Cytidine + Orthophosphate (R00511, EC 3.1.3.5). Catalysed by 5'-nucleotidase: GT347_07545; 5'/3'-nucleotidase: surE; 5'-nucleotidase / UDP-sugar diphosphatase: GT347_12875.
  Uracil <=> Cytosine. Cytosine + H2O <=> Uracil + Ammonia (R00974, EC 3.5.4.1). Catalysed by cytosine/creatinine deaminase: GT347_03450.
  Cytidine <=> Cytosine. Cytidine + Orthophosphate <=> Cytosine + alpha-D-Ribose 1-phosphate (R02296, EC 2.4.2.2). Catalysed by purine/pyrimidine-nucleoside phosphorylase: GT347_08475.
  dUDP <=> dUMP. ATP + dUMP <=> ADP + dUDP (R02098, EC 2.7.4.9). Catalysed by dTMP kinase: GT347_27135.
